Pathway: Ascorbate and aldarate metabolism - Porphyromonas gingivalis ATCC 33277
KEGG pathway pgn00053
Organism: Porphyromonas gingivalis ATCC 33277 (Prokaryotes > Bacteria > Bacteroidota > Porphyromonas)
Projected from a reference pathway through KEGG orthologs, so not all of it need apply to this organism.
Class: Metabolism > Carbohydrate metabolism

Reactions
* UDP-glucose => UDP-glucuronate. UDP-glucose + H2O + 2 NAD+ <=> UDP-glucuronate + 2 NADH + 2 H+ (R00286, EC 1.1.1.22). Catalysed by UDPglucose 6-dehydrogenase: PGN_1243.
